Purine metabolism (De novo) in an organism or community that the file does not name
Subsystem of SRR9275493.asm1 (Gibbons-Lab/2021_microbiome_course_data), a genome-scale metabolic model of an organism or community that the file does not name. It holds 3 reactions and 4 genes.
The model file names no subsystems; reactions are grouped by the subsystem or pathway that their identifiers have in BiGG, VMH, KEGG or MetaCyc, so a group may be only a fragment of its pathway.

1. Phosphoribosylamine---glycine ligase, EC 6.3.4.13
   ATP + Glycine + 5-Phospho-beta-D-ribosylamine ⇌ ADP + N1-(5-Phospho-D-ribosyl)glycinamide + H+ + Phosphate  (cytosol)
   Genes: k141_187_130

2. Phosphoribosylformylglycinamidine cyclo-ligase, EC 6.3.3.1
   ATP + 2-(Formamido)-N1-(5-phospho-D-ribosyl)acetamidine → ADP + 5-amino-1-(5-phospho-D-ribosyl)imidazole + Phosphate + H+  (cytosol)
   Genes: k141_187_129

3. Phosphoribosylaminoimidazole carboxylase  ATP dependent
   5-amino-1-(5-phospho-D-ribosyl)imidazole + ATP + CO2 + H2O → 5-amino-1-(5-phospho-D-ribosyl)imidazole-4-carboxylate + ADP + 2 H+ + Phosphate  (cytosol)
   Genes: k141_187_136 and k141_187_137

Genes: k141_187_136, k141_187_137, k141_187_130, k141_187_129